Pantothenate and CoA biosynthesis in Clostridioides difficile 630
Subsystem of OptFlux repository model iMLTC806cdf, a genome-scale metabolic model of Clostridioides difficile 630. It holds 19 reactions.

1. acetate CoA-transferase, EC 2.8.3.8
   acetate + acetoacetyl-CoA → acetyl-CoA + acetoacetate  (cytosol)

2. glutaryl-CoA dehydrogenase, EC 1.3.99.32
   glutaryl-CoA + FAD → FADH2 + glutaconyl-CoA  (cytosol)

3. N-((R)-pantothenoyl)-L-cysteine carboxy-lyase, EC 4.1.1.30
   N-((R)-pantothenoyl)-L-cysteine ⇌ CO2 + pantetheine  (cytosol)

4. ATP:pantetheine 4'-phosphotransferase, EC 2.7.1.33
   ATP + pantetheine → ADP + 4'-phosphopantetheine  (cytosol)

5. pantetheine-phosphate adenylyltransferase, EC 2.7.7.3
   ATP + 4'-phosphopantetheine → diphosphate + dephospho-CoA  (cytosol)

6. dephospho-CoA kinase, EC 2.7.1.24
   ATP + dephospho-CoA → CoA + ADP  (cytosol)

7. 2-acetolactate pyruvate-lyase (carboxylating), EC 2.2.1.6
   2-acetolactate + CO2 ⇌ 2 pyruvate  (cytosol)

8. ATP:N-((R)-pantothenoyl)-L-cysteine 4-phosphotransferase, EC 2.7.1.33
   ATP + N-((R)-pantothenoyl)-L-cysteine → ADP + R-4'-phosphopantothenoyl-L-cysteine  (cytosol)

9. phosphopantothenoylcysteine decarboxylase, EC 4.1.1.36
   R-4'-phosphopantothenoyl-L-cysteine → CO2 + 4'-phosphopantetheine  (cytosol)

10. 3-methyl-2-oxobutanoate hydroxymethyltransferase, EC 2.1.2.11
   H2O + 5,10-methylenetetrahydrofolate + 2-oxoisovalerate → tetrahydrofolate + 2-dehydropantoate  (cytosol)

11. 2-dehydropantoate formaldehyde-lyase, EC 2.1.2.11
   2-dehydropantoate ⇌ formaldehyde + 2-oxoisovalerate  (cytosol)

12. 2-dehydropantoate reductase, EC 1.1.1.169
   H+ + NADPH + 2-dehydropantoate → NADP+ + (R)-pantoate  (cytosol)

13. pantoate--beta-alanine ligase, EC 6.3.2.1
   ATP + beta-alanine + (R)-pantoate → H+ + diphosphate + AMP + (R)-pantothenate  (cytosol)

14. pantothenate kinase, EC 2.7.1.33
   ATP + (R)-pantothenate → ADP + D-4'-phosphopantothenate  (cytosol)

15. D-4'-phosphopantothenate:L-cysteine ligase, EC 6.3.2.5
   ATP + L-cysteine + D-4'-phosphopantothenate → diphosphate + AMP + R-4'-phosphopantothenoyl-L-cysteine  (cytosol)

16. phosphopantothenate-cysteine ligase, EC 6.3.2.5
   CTP + L-cysteine + D-4'-phosphopantothenate → CMP + diphosphate + R-4'-phosphopantothenoyl-L-cysteine  (cytosol)

17. [acyl-carrier-protein] phosphodiesterase, EC 3.1.4.14
   H2O + holo[acp] → apo[acp] + 4'-phosphopantetheine  (cytosol)

18. holo-[acyl-carrier-protein] synthase, EC 2.7.8.7
   CoA + apo[acp] → adenosine 3',5'-bisphosphate + holo[acp]  (cytosol)

19. malonyl CoA-acyl carrier protein transacylase, EC 2.3.1.39
   H+ + holo[acp] + malonyl-CoA → CoA + malonyl[acp]  (cytosol)